Tryptophan metabolism in Aeromonas caviae Ae398
Subsystem of AGORA2 Aeromonas caviae Ae398, a genome-scale metabolic model of Aeromonas caviae Ae398, version 2.01. It holds 14 reactions and 16 genes.

reaction | equation | compartment | EC | gene rule | PMID
5-Hydroxy-L-Tryptophan Decarboxy-Lyase | 5-hydroxy-L-tryptophan + H+ -> CO2 + Serotonin | cytosol | 4.1.1.28 | g.3542.peg.2463 | -
5-Hydroxykynurenamine Decarboxy-Lyase | 5-hydroxykynurenine + H+ -> 5-Hydroxykynurenamine + CO2 | cytosol | 4.1.1.28 | g.3542.peg.2463 | -
Acetyl Coenzyme A C-Acetyltransferase | 2 Acetyl-CoA <-> Acetoacetyl-CoA + CoA | cytosol | 2.3.1.9 | g.3542.peg.1325 or (g.3542.peg.1763 or g.3542.peg.652) or g.3542.peg.652 | -
anthranilate synthase | chorismate + L-glutamine -> anthranilate + L-glutamate + H+ + Pyruvate | cytosol | 4.1.3.27 | 878320.4.1507_2.peg or 878320.4.1508_1.peg | -
anthranilate phosphoribosyltransferase | anthranilate + 5-Phospho-alpha-D-ribose 1-diphosphate -> Diphosphate + N-(5-Phospho-D-ribosyl)anthranilate | cytosol | 2.4.2.18 | 878320.4.1506_5.peg | -
phosphoribosylanthranilate isomerase | N-(5-Phospho-D-ribosyl)anthranilate <-> 1-(2-Carboxyphenylamino)-1-deoxy-D-ribulose 5-phosphate | cytosol | 5.3.1.24 | 878320.4.1505_9_6.peg | -
indole-3-glycerol-phosphate synthase | 1-(2-Carboxyphenylamino)-1-deoxy-D-ribulose 5-phosphate + H+ -> C-(3-Indolyl)-glycerol 3-phosphate + CO2 + H2O | cytosol | 4.1.1.48 | 878320.4.1505_9_6.peg | -
tryptophan synthase (indoleglycerol phosphate) | C-(3-Indolyl)-glycerol 3-phosphate + L-serine -> Glyceraldehyde 3-phosphate + H2O + L-tryptophan | cytosol | 4.2.1.20 | 878320.4.1503_10.peg or 878320.4.1504_11.peg | -
L-Tryptophan Decarboxy-Lyase | H+ + L-tryptophan -> CO2 + Tryptamine | cytosol | 4.1.1.28 | g.3542.peg.2463 | -
Tryptophanase (L-tryptophan) irreversible | H2O + L-tryptophan -> Indole + Ammonium + Pyruvate | cytosol | - | g.3542.peg.521 | -
tryptophan synthase (indole) | Indole + L-serine -> H2O + L-tryptophan | cytosol | 4.2.1.122, 4.2.1.20 | 878320.4.peg.1503 or 878320.4.peg.1504 | -
tryptophan transaminase | 2-Oxoglutarate + L-tryptophan <-> L-glutamate + Indolepyruvate | cytosol | 2.6.1.27 | 878320.4.peg.2514 | -
tryptophan synthase (indoleglycerol phosphate) | C-(3-Indolyl)-glycerol 3-phosphate -> Glyceraldehyde 3-phosphate + Indole | cytosol | 4.1.2.8, 4.2.1.20 | 878320.4.peg.1503 or 878320.4.peg.1504 | -
anthranilate synthase 2 | chorismate + Ammonium -> anthranilate + H2O + H+ + Pyruvate | cytosol | 4.1.3.27 | 878320.4.peg.1507 or 878320.4.peg.1508 | -

Genes: g.3542.peg.2463, g.3542.peg.1325, g.3542.peg.1763, g.3542.peg.652, 878320.4.1506_5.peg, 878320.4.1507_2.peg, 878320.4.1508_1.peg, 878320.4.peg.1507, 878320.4.peg.1508, 878320.4.1505_9_6.peg, g.3542.peg.521, 878320.4.1503_10.peg, 878320.4.1504_11.peg, 878320.4.peg.1503, 878320.4.peg.1504, 878320.4.peg.2514